Staphylococcus aureus subsp. aureus Mu50 SEED model (ModelSEED/ProjectNotebooks): Pyruvate Alanine Serine Interconversions
Organism: Staphylococcus aureus subsp. aureus Mu50
3 reactions and 5 genes.

1. L-Alanine:NAD+ oxidoreductase (deaminating), EC 1.4.1.1
   H2O + NAD + L-Alanine <-> NADH + NH3 + Pyruvate + H+  (cytosol)
   Genes: peg.1439 or peg.1709

2. D-Alanine:2-oxoglutarate aminotransferase, EC 2.6.1.21
   2-Oxoglutarate + D-Alanine <-> Pyruvate + D-Glutamate  (cytosol)
   Genes: peg.1750

3. L-serine ammonia-lyase, EC 4.3.1.17
   L-Serine -> NH3 + Pyruvate  (cytosol)
   Genes: peg.2530 and peg.2531